One subsystem of SRR9219888.asm1 (Gibbons-Lab/2021_microbiome_course_data), a genome-scale metabolic model of an organism or community that the file does not name: 19 reactions and 40 genes.
The model file names no subsystems; reactions are grouped by the subsystem or pathway that their identifiers have in BiGG, VMH, KEGG or MetaCyc, so a group may be only a fragment of its pathway.

1. Oxoglutarate dehydrogenase (dihydrolipoamide S-succinyltransferase), EC 2.3.1.61
   CoA + S Succinyldihydrolipoamide => Dihydrolipoamide + Succinyl-CoA  (cytosol)
   Genes: k141_18_8
   MetaNetX MNXR95656

2. Succinyl-CoA synthetase (ADP-forming), EC 6.2.1.5
   ATP + CoA + Succinate <=> ADP + Phosphate + Succinyl-CoA  (cytosol)
   Genes: k141_18_10 or k141_93_4 or (k141_18_10 and k141_18_9)
   Rhea 17661, 17662; KEGG R00405; MetaNetX MNXR104635

3. FRD, EC 1.3.5.1
   FADH2 + Fumarate => FAD + Succinate  (cytosol)
   Genes: (k141_18_5 and k141_18_6) or (k141_42_45 and k141_42_46 and k141_42_48)
   Rhea 30343, 30344; KEGG R00408; MetaNetX MNXR99636

4. Fumarate reductase, EC 1.3.99.1
   2-Demethylmenaquinol 8 + Fumarate => 2-Demethylmenaquinone 8 + Succinate  (cytosol)
   Genes: k141_18_5 or (k141_18_5 and k141_18_6) or (k141_18_3 and k141_18_4 and k141_18_5 and k141_18_6) or (k141_42_45 and k141_42_46 and k141_42_47 and k141_42_48)
   MetaNetX MNXR99639

5. Fumarase, EC 4.2.1.2
   Fumarate + H2O <=> L-Malate  (cytosol)
   Genes: k141_160_1 or k141_202_1 or k141_42_79 or k141_55_17 or k141_55_18 or (k141_42_79 and k141_55_18)
   Rhea 12460, 12461; KEGG R01082; MetaNetX MNXR99705

6. Malate dehydrogenase, EC 1.1.1.299, 1.1.1.37
   L-Malate + NAD+ <=> H+ + NADH + Oxaloacetate  (cytosol)
   Genes: k141_149_38 or k141_261_30
   Rhea 21432, 21433; KEGG R00342; MetaNetX MNXR101439

7. Citrate synthase, EC 2.3.3.1, 2.3.3.16, 2.3.3.3
   Acetyl-CoA + H2O + Oxaloacetate => Citrate + CoA + H+  (cytosol)
   Genes: k141_18_1
   Rhea 16845, 16846; KEGG R00351; MetaNetX MNXR96920

8. Aconitate hydratase, EC 4.2.1.3
   Citrate <=> Isocitrate  (cytosol)
   Genes: k141_284_19 or k141_293_22 or k141_317_38 or k141_317_39
   Rhea 10336, 10337; KEGG R01324; MetaNetX MNXR95384

9. Aconitase (half-reaction B, Isocitrate hydro-lyase), EC 4.2.1.3
   Cis-Aconitate + H2O <=> Isocitrate  (cytosol)
   Genes: k141_225_110 or k141_284_19 or k141_293_22 or k141_317_39
   Rhea 22144, 22145; KEGG R01900; MetaNetX MNXR95387

10. Isocitrate dehydrogenase (NADP), EC 1.1.1.42
   Isocitrate + NADP+ <=> 2-Oxoglutarate + CO2 + NADPH  (cytosol)
   Genes: k141_265_5
   Rhea 19629, 19630; KEGG R00267; MetaNetX MNXR100781

11. 2-Oxogluterate dehydrogenase, EC 1.2.1.52, 1.2.4.2, 1.8.1.4, 2.3.1.61
   2-Oxoglutarate + CoA + NAD+ => CO2 + NADH + Succinyl-CoA  (cytosol)
   Genes: (k141_18_7 and k141_18_8) or (k141_20_69 and k141_284_21) or (k141_18_7 and k141_18_8 and k141_224_3) or (k141_18_7 and k141_18_8 and k141_284_21)
   Rhea 27786, 27787; KEGG R08549; MetaNetX MNXR95655

12. MNXR84838
   2-Oxoglutarate + CoA + 2 Oxidized ferredoxin => CO2 + 2 Reduced ferredoxin + H+ + Succinyl-CoA  (cytosol)
   Genes: k141_18_7

13. 2 oxoglutarate decarboxylase, EC 4.1.1.71
   2-Oxoglutarate + H+ => CO2 + Succinic semialdehyde  (cytosol)
   Genes: k141_128_80 or k141_164_3 or k141_18_7
   Rhea 10524, 10525; KEGG R00272; MetaNetX MNXR102243

14. Aconitase (half-reaction A, Citrate hydro-lyase), EC 4.2.1.3
   Citrate <=> Cis-Aconitate + H2O  (cytosol)
   Genes: k141_225_110 or k141_284_19 or k141_293_22 or k141_317_39
   Rhea 10228, 10229; KEGG R01325; MetaNetX MNXR95386

15. Citrate lyase, EC 4.1.3.6
   Citrate => Acetate + Oxaloacetate  (cytosol)
   Genes: (k141_220_13 and k141_220_14) or (k141_220_12 and k141_220_13 and k141_220_14) or (k141_220_12 and k141_220_13 and k141_220_14 and k141_220_15)
   Rhea 10760, 10761; KEGG R00362; MetaNetX MNXR96731

16. Malate dehydrogenase (ubiquinone 8 as acceptor)
   L-Malate + Ubiquinone-8 => Oxaloacetate + Ubiquinol-8  (cytosol)
   Genes: k141_128_20
   Rhea 29083, 29084; MetaNetX MNXR101440

17. Malate dehydrogenase (menaquinone 8 as acceptor)
   L-Malate + Menaquinone 8 => Menaquinol 8 + Oxaloacetate  (cytosol)
   Genes: k141_128_20
   Rhea 29087, 29088; MetaNetX MNXR101441

18. Fumarate reductase
   Fumarate + Menaquinol 8 => Menaquinone 8 + Succinate  (cytosol)
   Genes: k141_18_5 or (k141_18_5 and k141_18_6) or (k141_18_3 and k141_18_4 and k141_18_5 and k141_18_6) or (k141_42_45 and k141_42_46 and k141_42_47 and k141_42_48)
   Rhea 29215, 29216; MetaNetX MNXR99637

19. Succinate dehydrogenase, EC 1.3.5.1
   FADH2 + Fumarate => FAD + Succinate  (cytosol)
   Genes: k141_24_4 or k141_25_34 or k141_270_45 or (k141_18_5 and k141_18_6) or (k141_42_45 and k141_42_46 and k141_42_48) or (k141_18_3 and k141_18_4 and k141_18_5 and k141_18_6)
   Rhea 30343, 30344; KEGG R00408; MetaNetX MNXR99636

Genes: k141_284_19, k141_293_22, k141_317_38, k141_317_39, k141_225_110, k141_18_7, k141_18_8, k141_20_69, k141_284_21, k141_224_3, k141_220_13, k141_220_14, k141_220_12, k141_220_15, k141_18_1, k141_18_5, k141_18_6, k141_42_45, k141_42_46, k141_42_48, k141_18_3, k141_18_4, k141_42_47, k141_160_1, k141_202_1, k141_42_79, k141_55_17, k141_55_18, k141_265_5, k141_149_38, k141_261_30, k141_128_20, k141_128_80, k141_164_3, k141_24_4, k141_25_34, k141_270_45, k141_18_10, k141_93_4, k141_18_9

Subsystem: Citric Acid Cycle